CP061848 (sDiegoMart/coralme): Threonine and Lysine Metabolism
Organism: an organism or community that the file does not name
15 reactions and 15 genes.
The model file names no subsystems; reactions are grouped by the subsystem or pathway that their identifiers have in BiGG, VMH, KEGG or MetaCyc, so a group may be only a fragment of its pathway.

1. Aspartate kinase (ASPK), EC 2.7.2.4
   ATP + L-Aspartate <=> ADP + 4-Phospho-L-aspartate  (cytosol)
   Genes: G_PA14_52580

2. Aspartate-semialdehyde dehydrogenase (ASAD), EC 1.2.1.11
   Phosphate + NADP+ + L-Aspartate 4-semialdehyde <=> H+ + NADPH + 4-Phospho-L-aspartate  (cytosol)
   Genes: G_PA14_23800

3. Homoserine kinase (HSK), EC 2.7.1.39, 3.1.3.3
   ATP + L-Homoserine => ADP + H+ + O-Phospho-L-homoserine  (cytosol)
   Genes: G_PA14_72510

4. Threonine synthase (THRS), EC 4.2.3.1
   H2O + O-Phospho-L-homoserine => Phosphate + L-Threonine  (cytosol)
   Genes: G_PA14_16090

5. Succinyl-diaminopimelate desuccinylase (SDPDS), EC 3.5.1.18
   H2O + N-Succinyl-LL-2,6-diaminoheptanedioate => Succinate + LL-2,6-Diaminoheptanedioate  (cytosol)
   Genes: G_PA14_49380

6. Diaminopimelate epimerase (DAPE), EC 5.1.1.7
   LL-2,6-Diaminoheptanedioate <=> Meso-2,6-Diaminoheptanedioate  (cytosol)
   Genes: G_PA14_69690

7. Diaminopimelate decarboxylase (DAPDC), EC 4.1.1.20
   H+ + Meso-2,6-Diaminoheptanedioate => CO2 + L-Lysine  (cytosol)
   Genes: G_PA14_69670

8. Lysine decarboxylase (LYSDC), EC 4.1.1.18, 4.1.1.19
   H+ + L-Lysine => CO2 + 1,5-Diaminopentane  (cytosol)
   Genes: G_PA14_41020

9. Succinyldiaminopimelate transaminase (SDPTA), EC 2.6.1.17, 2.6.1.11
   2-Oxoglutarate + N-Succinyl-LL-2,6-diaminoheptanedioate <=> L-Glutamate + N-Succinyl-2-L-amino-6-oxoheptanedioate  (cytosol)
   Genes: G_PA14_17030 or G_PA14_06920

10. L-2-amino-3-oxobutanoate decarboxylation (spontaneous) (AOBUTDs), EC 1.1.1.381
   H+ + L-2-Amino-3-oxobutanoate => CO2 + Aminoacetone  (cytosol)
   Genes: G_PA_s0001

11. Aminopropanol dehydrogenase reversible (APPLDHr), EC 1.1.1.75, 2.3.1.37
   H+ + NADH + Aminoacetone <=> NAD+ + 1-Aminopropan-2-ol  (cytosol)

12. Homoserine dehydrogenase (NADPH) (HSDy), EC 1.1.1.3
   NADP+ + L-Homoserine <=> H+ + NADPH + L-Aspartate 4-semialdehyde  (cytosol)
   Genes: G_PA14_16070

13. Dihydrodipicolinate synthase (DHDPS), EC 2.5.1.72, 4.3.3.7
   Pyruvate + L-Aspartate 4-semialdehyde => 2 H2O + H+ + 2,3-Dihydrodipicolinate  (cytosol)
   Genes: G_PA14_51270

14. Dihydrodipicolinate reductase (NADPH) (DHDPRy), EC 1.3.1.26, 1.17.1.8
   H+ + NADPH + 2,3-Dihydrodipicolinate => NADP+ + 2,3,4,5-Tetrahydrodipicolinate  (cytosol)
   Genes: G_PA14_62940

15. Tetrahydrodipicolinate succinylase (THDPS), EC 2.3.1.117
   H2O + Succinyl-CoA + 2,3,4,5-Tetrahydrodipicolinate => CoA + N-Succinyl-2-L-amino-6-oxoheptanedioate  (cytosol)
   Genes: G_PA14_16950

Genes: G_PA14_52580, G_PA14_69670, G_PA14_69690, G_PA14_62940, G_PA14_51270, G_PA14_72510, G_PA14_41020, G_PA14_49380, G_PA14_17030, G_PA14_06920, G_PA14_16950, G_PA14_16090, G_PA14_23800, G_PA_s0001, G_PA14_16070